One subsystem of 1261069.4 (emmamglass/bacterialvaginosis_interactions), a genome-scale metabolic model of Gardnerella vaginalis JCP8481A: 4 reactions and 4 genes.
The model file names no subsystems; reactions are grouped by the subsystem or pathway that their identifiers have in BiGG, VMH, KEGG or MetaCyc, so a group may be only a fragment of its pathway.
The model names genes by KEGG entries, such as hde:HDEF_2129. These are probably homologs, not this organism's own genes.

1. Glyoxalase Ii, EC 3.1.2.6
   (R)-S-Lactoylglutathione + H2O ⇌ GSH + D-Lactate + H+  (cytosol)
   Genes: hde:HDEF_2129

2. NTP:pyruvate O2-phosphotransferase, EC 2.7.1.40
   NTP + Pyruvate ⇌ NDP + Phosphoenolpyruvate + H+  (cytosol)
   Genes: gva:HMPREF0424_0607

3. Phosphoenolpyruvate Carboxylase, EC 4.1.1.31
   H2O + CO2 + Phosphoenolpyruvate ⇌ Phosphate + Oxaloacetate + H+  (cytosol)
   Genes: gva:HMPREF0424_0018

4. Pyruvate Formate Lyase, EC 2.3.1.54
   CoA + Pyruvate ⇌ Acetyl-CoA + Formate  (cytosol)
   Genes: gva:HMPREF0424_0886

Subsystem: Pyruvate metabolism